# Cardiolipin Biosynthesis CL(18:1(9Z)/18:4(6Z,9Z,12Z,15Z)/20:4(5Z,8Z,11Z,14Z)/16:0) (SMP0653561)

Organism: Rattus norvegicus
Category: Metabolite Pathway / Metabolic
Propagated by homology from SMP021507

## Description
Cardiolipin (CL) is an important component of the inner mitochondrial membrane where it constitutes about 20% of the total lipid composition. It is essential for the optimal function of numerous enzymes that are involved in mitochondrial energy metabolism (Wikipedia). Cardiolipin biosynthesis occurs mainly in the mitochondria, but there also exists an alternative synthesis route for CDP-diacylglycerol that takes place in the endoplasmic reticulum. This second route may supplement this pathway. All membrane-localized enzymes are coloured dark green in the image. First, dihydroxyacetone phosphate (or glycerone phosphate) from glycolysis is used by the cytosolic enzyme glycerol-3-phosphate dehydrogenase [NAD(+)] to synthesize sn-glycerol 3-phosphate. Second, the mitochondrial outer membrane enzyme glycerol-3-phosphate acyltransferase esterifies an acyl-group to the sn-1 position of sn-glycerol 3-phosphate to form 1-acyl-sn-glycerol 3-phosphate (lysophosphatidic acid or LPA). Third, the enzyme 1-acyl-sn-glycerol-3-phosphate acyltransferase converts LPA into phosphatidic acid (PA or 1,2-diacyl-sn-glycerol 3-phosphate) by esterifying an acyl-group to the sn-2 position of the glycerol backbone. PA is then transferred to the inner mitochondrial membrane to continue cardiolipin synthesis. Fourth, magnesium-dependent phosphatidate cytidylyltransferase catalyzes the conversion of PA into CDP-diacylglycerol. Fifth, CDP-diacylglycerol--glycerol-3-phosphate 3-phosphatidyltransferase synthesizes phosphatidylglycerophosphate (PGP). Sixth, phosphatidylglycerophosphatase and protein-tyrosine phosphatase dephosphorylates PGP to form phosphatidylglycerol (PG). Last, cardiolipin synthase catalyzes the synthesis of cardiolipin by transferring a phosphatidyl group from a second CDP-diacylglycerol to PG. It requires a divalent metal cation cofactor.

## References
PMID 15057822, PMID 22673903, PMID 15489334, PMID 15632090